v4.1.2 (Halion1/dFBA-Y.lipo): ABC transporters
Organism: Yarrowia lipolytica
10 reactions and 2 genes.

1. fatty acyl-CoA transport via ABC system (C12:0) (y002219)
   ATP [cytoplasm] + H2O [cytoplasm] + lauroyl-CoA [cytoplasm] → ADP [cytoplasm] + H+ [cytoplasm] + lauroyl-CoA [peroxisome] + phosphate [cytoplasm]
   Genes: YALI0D04246g and YALI0A06655g
   Evidence: PMID 17010456
   Note: Reaction included due to orthology with S. cerevisiae gene, added by getModelFromHomology

2. fatty acyl-CoA transport via ABC system (C14:0) (y002220)
   ATP [cytoplasm] + H2O [cytoplasm] + myristoyl-CoA [cytoplasm] → ADP [cytoplasm] + H+ [cytoplasm] + myristoyl-CoA [peroxisome] + phosphate [cytoplasm]
   Genes: YALI0D04246g and YALI0A06655g
   Evidence: PMID 17010456
   Note: Reaction included due to orthology with S. cerevisiae gene, added by getModelFromHomology

3. fatty acyl-CoA transport via ABC system (C16:0) (y002221)
   ATP [cytoplasm] + H2O [cytoplasm] + palmitoyl-CoA [cytoplasm] → ADP [cytoplasm] + H+ [cytoplasm] + palmitoyl-CoA [peroxisome] + phosphate [cytoplasm]
   Genes: YALI0D04246g and YALI0A06655g
   Evidence: PMID 17010456
   Note: Reaction included due to orthology with S. cerevisiae gene, added by getModelFromHomology

4. fatty acyl-CoA transport via ABC system (C16:1) (y002222)
   ATP [cytoplasm] + H2O [cytoplasm] + palmitoleoyl-CoA [cytoplasm] → ADP [cytoplasm] + H+ [cytoplasm] + phosphate [cytoplasm] + palmitoleoyl-CoA [peroxisome]
   Genes: YALI0D04246g and YALI0A06655g
   Evidence: PMID 17010456
   Note: Reaction included due to orthology with S. cerevisiae gene, added by getModelFromHomology

5. fatty acyl-CoA transport via ABC system (C18:0) (y002223)
   ATP [cytoplasm] + H2O [cytoplasm] + stearoyl-CoA [cytoplasm] → ADP [cytoplasm] + H+ [cytoplasm] + phosphate [cytoplasm] + stearoyl-CoA [peroxisome]
   Genes: YALI0D04246g and YALI0A06655g
   Evidence: PMID 17010456
   Note: Reaction included due to orthology with S. cerevisiae gene, added by getModelFromHomology

6. fatty acyl-CoA transport via ABC system (C18:1) (y002224)
   ATP [cytoplasm] + H2O [cytoplasm] + oleoyl-CoA [cytoplasm] → ADP [cytoplasm] + H+ [cytoplasm] + oleoyl-CoA [peroxisome] + phosphate [cytoplasm]
   Genes: YALI0D04246g and YALI0A06655g
   Evidence: PMID 17010456
   Note: Reaction included due to orthology with S. cerevisiae gene, added by getModelFromHomology

7. fatty acyl-CoA transport via ABC system (C20:0) (y002225)
   ATP [cytoplasm] + H2O [cytoplasm] + icosanoyl-CoA [cytoplasm] → ADP [cytoplasm] + H+ [cytoplasm] + phosphate [cytoplasm] + icosanoyl-CoA [peroxisome]
   Genes: YALI0D04246g and YALI0A06655g
   Evidence: PMID 17010456
   Note: Reaction included due to orthology with S. cerevisiae gene, added by getModelFromHomology

8. fatty acyl-CoA transport via ABC system (C22:0) (y002226)
   ATP [cytoplasm] + H2O [cytoplasm] + docosanoyl-CoA [cytoplasm] → ADP [cytoplasm] + H+ [cytoplasm] + phosphate [cytoplasm] + docosanoyl-CoA [peroxisome]
   Genes: YALI0D04246g and YALI0A06655g
   Evidence: PMID 17010456
   Note: Reaction included due to orthology with S. cerevisiae gene, added by getModelFromHomology

9. fatty acyl-CoA transport via ABC system (C24:0) (y002227)
   ATP [cytoplasm] + H2O [cytoplasm] + tetracosanoyl-CoA [cytoplasm] → ADP [cytoplasm] + H+ [cytoplasm] + phosphate [cytoplasm] + tetracosanoyl-CoA [peroxisome]
   Genes: YALI0D04246g and YALI0A06655g
   Evidence: PMID 17010456
   Note: Reaction included due to orthology with S. cerevisiae gene, added by getModelFromHomology

10. fatty acyl-CoA transport via ABC system (C26:0) (y002228)
   ATP [cytoplasm] + H2O [cytoplasm] + hexacosanoyl-CoA [cytoplasm] → ADP [cytoplasm] + H+ [cytoplasm] + hexacosanoyl-CoA [peroxisome] + phosphate [cytoplasm]
   Genes: YALI0D04246g and YALI0A06655g
   Evidence: PMID 17010456
   Note: Reaction included due to orthology with S. cerevisiae gene, added by getModelFromHomology

Genes: YALI0D04246g, YALI0A06655g